One subsystem of iPfu, Genome-scale metabolic model of Pyrococcus furiosus Strain DSM 3638 (zhanglab/GEM-iPfu), a genome-scale metabolic model of an organism or community that the file does not name: 5 reactions and 5 genes.

- H2O + L-Glycine (Gly-L) + 5,10-Methylenetetrahydrofolate (MLTHF) <=> L-Serine (Ser-L) + 5,6,7,8-Tetrahydrofolate (THF) in the cytosol. Glycine-serine hydroxymethyltransferase (GlyA) (EC 2.1.2.1), encoded by PF1778. PMID 27857065.
- ATP + L-Serine (Ser-L) + tRNA(Ser) <=> Diphosphate + AMP + L-Seryl-tRNA(Ser) in the cytosol. L-Serine:tRNA(Ser) ligase (AMP-forming) (EC 6.1.1.11), encoded by PF1204.
- Phosphate + L-Serine (Ser-L) => H2O + O-Phospho-L-serine (Pser) in the cytosol. Serine kinase (SerK) (EC 2.7.1.226), encoded by PF0380. PMID 27857065.
- NAD + 3-Phospho-D-glycerate (3PG) => NADH + Proton (H+) + 3-Phosphohydroxypyruvate (3PHP) in the cytosol. Phosphoglycerate dehydrogenase (SerA) (EC 1.1.1.95, 1.1.1.399), encoded by PF1394. PMID 27857065. "Forms a loop that can incorporate extra carbon into glycolysis linked to R01221 and R00024, constrained to the biosynthetic direction"
- ATP + L-Glycine (Gly-L) + tRNA(Gly) <=> Diphosphate + AMP + Glycyl-tRNA(Gly) in the cytosol. glycine:tRNA(Gly) ligase (AMP-forming) (EC 6.1.1.14), encoded by PF1627.

Genes: PF1778, PF1394, PF1627, PF1204, PF0380

Subsystem: "Glycine and Serine Metabolism"